# Fructose and mannose metabolism - Acidovorax carolinensis NA3
KEGG pathway acin00051
Organism: Acidovorax carolinensis NA3 (Prokaryotes > Bacteria > Betaproteobacteria > Acidovorax)
Derived from the reference map by orthology, which does not show that the pathway is active here.
Class: Metabolism > Carbohydrate metabolism

GDP-Man biosynthesis, Fru-6P => GDP-Man (module M01000, partly present)
1) D-Fructose 6-phosphate <=> D-Mannose 6-phosphate. D-Mannose 6-phosphate <=> D-Fructose 6-phosphate (R00772, EC 5.3.1.8). Catalysed by mannose-1-phosphate guanylyltransferase / mannose-6-phosphate isomerase: CBP34_17915.
2) D-Mannose 6-phosphate <=> D-Mannose 1-phosphate. Reaction R01818. No gene is listed for this step.
3) D-Mannose 1-phosphate => GDP-mannose. GTP + D-Mannose 1-phosphate <=> Diphosphate + GDP-mannose (R00885, EC 2.7.7.13). Catalysed by mannose-1-phosphate guanylyltransferase / mannose-6-phosphate isomerase: CBP34_17915.

Further reactions
  D-Fructose 6-phosphate => D-Fructose 1,6-bisphosphate. ATP + D-Fructose 6-phosphate <=> ADP + D-Fructose 1,6-bisphosphate (R00756, EC 2.7.1.11). Catalysed by 6-phosphofructokinase 2: CBP34_17620.
  D-Fructose 1,6-bisphosphate => D-Fructose 6-phosphate. D-Fructose 1,6-bisphosphate + H2O <=> D-Fructose 6-phosphate + Orthophosphate (R00762, EC 3.1.3.11). Catalysed by fructose-1,6-bisphosphatase I: CBP34_11985.
  D-Fructose 1,6-bisphosphate <=> D-Glyceraldehyde 3-phosphate. D-Fructose 1,6-bisphosphate <=> Glycerone phosphate + D-Glyceraldehyde 3-phosphate (R01068, EC 4.1.2.13). Catalysed by fructose-bisphosphate aldolase, class II: CBP34_18365.
  D-Glyceraldehyde 3-phosphate <=> Glycerone phosphate (R01015, EC 5.3.1.1). Catalysed by triosephosphate isomerase (TIM): CBP34_13935.
  D-Fructose 1-phosphate <=> Glycerone phosphate + D-Glyceraldehyde (R02568, EC 4.1.2.13). Catalysed by fructose-bisphosphate aldolase, class II: CBP34_18365.
  D-Mannose => D-Mannose 6-phosphate. Protein N(pi)-phospho-L-histidine + D-Mannose <=> Protein histidine + D-Mannose 6-phosphate (R02630, EC 2.7.1.191). Catalysed by mannose PTS system EIIA component: CBP34_01440.
